Tryptophan metabolism - Staphylococcus aureus subsp. aureus ED98
KEGG pathway sad00380
Organism: Staphylococcus aureus subsp. aureus ED98 (Prokaryotes > Bacteria > Bacilli > Staphylococcus)
Genes are placed on KEGG's reference pathway by orthology. The organism may not use every step.
Class: Metabolism > Amino acid metabolism

Reactions:
- 3-Hydroxyanthranilate => Cinnavalininate. 2 3-Hydroxyanthranilate + 4 Oxygen <=> Cinnavalininate + 2 Superoxide + 2 Hydrogen peroxide + 2 H+ (R02670, EC 1.11.1.6). Catalysed by catalase: kataA (SAAV_1314).
- Indole-3-acetaldehyde => Indole-3-acetate. Indole-3-acetaldehyde + NAD+ + H2O <=> Indole-3-acetate + NADH + H+ (R02678, EC 1.2.1.3). Catalysed by aldehyde dehydrogenase (NAD+): aldA1 (SAAV_0135), SAAV_2177.
- 2-Oxoadipate => Glutaryl-CoA. 2-Oxoadipate + CoA + NAD+ <=> Glutaryl-CoA + CO2 + NADH + H+ (R01933, EC 1.2.1.-). Catalysed by dihydrolipoyl dehydrogenase: pdhD (SAAV_1061), lpdA (SAAV_1511); 2-oxoglutarate dehydrogenase E2 component (dihydrolipoamide succinyltransferase): sucB (SAAV_1396).
- Glutaryl-CoA => Crotonoyl-CoA. Glutaryl-CoA + Electron-transferring flavoprotein <=> Crotonoyl-CoA + Reduced electron-transferring flavoprotein + CO2 (R02488, EC 1.3.8.6). Catalysed by glutaryl-CoA dehydrogenase: SAAV_0198.
- Acetoacetyl-CoA => Acetyl-CoA. 2 Acetyl-CoA <=> CoA + Acetoacetyl-CoA (R00238, EC 2.3.1.9). Catalysed by acetyl-CoA C-acetyltransferase: SAAV_0322, atoB (SAAV_0538).
- 5-Hydroxyindoleacetaldehyde => 5-Hydroxyindoleacetate. 5-Hydroxyindoleacetaldehyde + NAD+ + H2O <=> 5-Hydroxyindoleacetate + H+ + NADH (R04903, EC 1.2.1.3). Catalysed by aldehyde dehydrogenase (NAD+): aldA1, SAAV_2177.
